A KEGG organism pathway
Organism: Methanothermobacter sp. THM-1 (Prokaryotes > Archaea > Methanobacteriota > Methanothermobacter)
Genes are placed on KEGG's reference pathway by orthology. The organism may not use every step.

[Reaction sequence 1]
(1) Pyruvate => (S)-2-Acetolactate. (S)-2-Acetolactate + CO2 <=> 2 Pyruvate (R00226, EC 2.2.1.6). Catalysed by acetolactate synthase I/II/III large subunit: FZP57_00635, FZP57_08930; acetolactate synthase I/III small subunit: ilvN (FZP57_08925).
(2) (S)-2-Acetolactate <=> 3-Hydroxy-3-methyl-2-oxobutanoic acid (R05071, EC 1.1.1.86). Catalysed by ketol-acid reductoisomerase: ilvC (FZP57_08920).
(3) 3-Hydroxy-3-methyl-2-oxobutanoic acid => (R)-2,3-Dihydroxy-3-methylbutanoate. (R)-2,3-Dihydroxy-3-methylbutanoate + NADP+ <=> 3-Hydroxy-3-methyl-2-oxobutanoic acid + NADPH + H+ (R04440, EC 1.1.1.86). Catalysed by ketol-acid reductoisomerase: ilvC.
* Alternative to steps 2-3: (S)-2-Acetolactate => (R)-2,3-Dihydroxy-3-methylbutanoate. (R)-2,3-Dihydroxy-3-methylbutanoate + NADP+ <=> (S)-2-Acetolactate + NADPH + H+ (R04439, EC 1.1.1.86). Catalysed by ketol-acid reductoisomerase: ilvC.
(4) (R)-2,3-Dihydroxy-3-methylbutanoate => 3-Methyl-2-oxobutanoic acid. (R)-2,3-Dihydroxy-3-methylbutanoate <=> 3-Methyl-2-oxobutanoic acid + H2O (R04441, EC 4.2.1.9). Catalysed by dihydroxy-acid dehydratase: ilvD (FZP57_08955).
(5) 3-Methyl-2-oxobutanoic acid <=> L-Valine. L-Valine + 2-Oxoglutarate <=> 3-Methyl-2-oxobutanoic acid + L-Glutamate (R01214, EC 2.6.1.42). Catalysed by branched-chain amino acid aminotransferase: ilvE (FZP57_08855).
(6) New starting compound: 2-Oxobutanoate => (S)-2-Aceto-2-hydroxybutanoate. Pyruvate + 2-Oxobutanoate <=> (S)-2-Aceto-2-hydroxybutanoate + CO2 (R08648, EC 2.2.1.6). Catalysed by acetolactate synthase I/II/III large subunit: FZP57_00635, FZP57_08930; acetolactate synthase I/III small subunit: ilvN.
(7) (S)-2-Aceto-2-hydroxybutanoate <=> (R)-3-Hydroxy-3-methyl-2-oxopentanoate (R05069, EC 1.1.1.86). Catalysed by ketol-acid reductoisomerase: ilvC.
(8) (R)-3-Hydroxy-3-methyl-2-oxopentanoate => (R)-2,3-Dihydroxy-3-methylpentanoate. (R)-2,3-Dihydroxy-3-methylpentanoate + NADP+ <=> (R)-3-Hydroxy-3-methyl-2-oxopentanoate + NADPH + H+ (R05068, EC 1.1.1.86). Catalysed by ketol-acid reductoisomerase: ilvC.
(9) (R)-2,3-Dihydroxy-3-methylpentanoate => (S)-3-Methyl-2-oxopentanoic acid. (R)-2,3-Dihydroxy-3-methylpentanoate <=> (S)-3-Methyl-2-oxopentanoic acid + H2O (R05070, EC 4.2.1.9). Catalysed by dihydroxy-acid dehydratase: ilvD.
(10) (S)-3-Methyl-2-oxopentanoic acid <=> L-Isoleucine. L-Isoleucine + 2-Oxoglutarate <=> (S)-3-Methyl-2-oxopentanoic acid + L-Glutamate (R02199, EC 2.6.1.42). Catalysed by branched-chain amino acid aminotransferase: ilvE.

[Reaction sequence 2]
(1) L-Aspartate => 4-Phospho-L-aspartate. ATP + L-Aspartate <=> ADP + 4-Phospho-L-aspartate (R00480, EC 2.7.2.4). Catalysed by aspartate kinase: FZP57_05595.
(2) 4-Phospho-L-aspartate => L-Aspartate 4-semialdehyde. L-Aspartate 4-semialdehyde + Orthophosphate + NADP+ <=> 4-Phospho-L-aspartate + NADPH + H+ (R02291, EC 1.2.1.11). Catalysed by aspartate-semialdehyde dehydrogenase: asd (FZP57_05580).
(3) L-Aspartate 4-semialdehyde => (2S,4S)-4-Hydroxy-2,3,4,5-tetrahydrodipicolinate. L-Aspartate 4-semialdehyde + Pyruvate <=> (2S,4S)-4-Hydroxy-2,3,4,5-tetrahydrodipicolinate + H2O (R10147, EC 4.3.3.7). Catalysed by 4-hydroxy-tetrahydrodipicolinate synthase: FZP57_05590.
(4) (2S,4S)-4-Hydroxy-2,3,4,5-tetrahydrodipicolinate => 2,3,4,5-Tetrahydrodipicolinate. 2,3,4,5-Tetrahydrodipicolinate + NAD+ + H2O <=> (2S,4S)-4-Hydroxy-2,3,4,5-tetrahydrodipicolinate + NADH + H+ (R04198, EC 1.17.1.8). Catalysed by 4-hydroxy-tetrahydrodipicolinate reductase: dapB (FZP57_05585). Alternatively: 2,3,4,5-Tetrahydrodipicolinate + NADP+ + H2O <=> (2S,4S)-4-Hydroxy-2,3,4,5-tetrahydrodipicolinate + NADPH + H+ (R04199, EC 1.17.1.8). Catalysed by 4-hydroxy-tetrahydrodipicolinate reductase: dapB.
(5) 2,3,4,5-Tetrahydrodipicolinate => LL-2,6-Diaminoheptanedioate. LL-2,6-Diaminoheptanedioate + 2-Oxoglutarate <=> 2,3,4,5-Tetrahydrodipicolinate + L-Glutamate + H2O (R07613, EC 2.6.1.83). Catalysed by LL-diaminopimelate aminotransferase: FZP57_02400.
(6) LL-2,6-Diaminoheptanedioate <=> meso-2,6-Diaminoheptanedioate (R02735, EC 5.1.1.7). Catalysed by diaminopimelate epimerase: FZP57_08410.
(7) meso-2,6-Diaminoheptanedioate => L-Lysine. meso-2,6-Diaminoheptanedioate <=> L-Lysine + CO2 (R00451, EC 4.1.1.20). Catalysed by diaminopimelate decarboxylase: lysA (FZP57_08415).

[Reaction sequence 3]
(1) Chorismate => Anthranilate. Chorismate + Ammonia <=> Anthranilate + Pyruvate + H2O (R00985, EC 4.1.3.27). Catalysed by anthranilate synthase component I: trpE (FZP57_00860); anthranilate synthase component II: FZP57_00865. Alternatively: Chorismate + L-Glutamine <=> Anthranilate + Pyruvate + L-Glutamate (R00986, EC 4.1.3.27). Catalysed by anthranilate synthase component I: trpE; anthranilate synthase component II: FZP57_00865.
(2) Anthranilate => N-(5-Phospho-D-ribosyl)anthranilate. N-(5-Phospho-D-ribosyl)anthranilate + Diphosphate <=> Anthranilate + 5-Phospho-alpha-D-ribose 1-diphosphate (R01073, EC 2.4.2.18). Catalysed by anthranilate phosphoribosyltransferase: trpD (FZP57_00890).
(3) N-(5-Phospho-D-ribosyl)anthranilate <=> 1-(2-Carboxyphenylamino)-1-deoxy-D-ribulose 5-phosphate (R03509, EC 5.3.1.24). Catalysed by phosphoribosylanthranilate isomerase: FZP57_00875.
(4) 1-(2-Carboxyphenylamino)-1-deoxy-D-ribulose 5-phosphate => Indoleglycerol phosphate. 1-(2-Carboxyphenylamino)-1-deoxy-D-ribulose 5-phosphate <=> Indoleglycerol phosphate + CO2 + H2O (R03508, EC 4.1.1.48). Catalysed by indole-3-glycerol phosphate synthase: FZP57_00870.
(5) Indoleglycerol phosphate => L-Tryptophan. L-Serine + Indoleglycerol phosphate <=> L-Tryptophan + D-Glyceraldehyde 3-phosphate + H2O (R02722, EC 4.2.1.20). Catalysed by tryptophan synthase alpha chain: trpA (FZP57_00885); tryptophan synthase beta chain: trpB (FZP57_00880); tryptophan synthase beta chain: FZP57_00025.

[Reaction sequence 4]
(1) Pyruvate => (R)-2-Methylmalate. Acetyl-CoA + Pyruvate + H2O <=> (R)-2-Methylmalate + CoA (R07399, EC 2.3.3.21). Catalysed by (R)-citramalate synthase: FZP57_05205.
(2) (R)-2-Methylmalate => 2-Methylmaleate. (R)-2-Methylmalate <=> 2-Methylmaleate + H2O (R03896, EC 4.2.1.35). Catalysed by 3-isopropylmalate/(R)-2-methylmalate dehydratase large subunit: FZP57_08645; 3-isopropylmalate/(R)-2-methylmalate dehydratase small subunit: FZP57_08650.
(3) 2-Methylmaleate => D-erythro-3-Methylmalate. 2-Methylmaleate + H2O <=> D-erythro-3-Methylmalate (R03898, EC 4.2.1.35). Catalysed by 3-isopropylmalate/(R)-2-methylmalate dehydratase large subunit: FZP57_08645; 3-isopropylmalate/(R)-2-methylmalate dehydratase small subunit: FZP57_08650.
(4) D-erythro-3-Methylmalate => 2-Oxobutanoate. 2-Oxobutanoate + CO2 + NADH + H+ <=> D-erythro-3-Methylmalate + NAD+ (R00994, EC 1.1.1.85). Catalysed by 3-isopropylmalate dehydrogenase: FZP57_08655.

[Reaction sequence 5]
(1) D-Fructose 6-phosphate <=> D-arabino-Hex-3-ulose 6-phosphate. D-arabino-Hex-3-ulose 6-phosphate <=> D-Fructose 6-phosphate (R05339, EC 5.3.1.27). Catalysed by 6-phospho-3-hexuloisomerase: hxlB (FZP57_00370), hxlB (FZP57_03150).
(2) D-arabino-Hex-3-ulose 6-phosphate <=> D-Ribulose 5-phosphate. D-Ribulose 5-phosphate + Formaldehyde <=> D-arabino-Hex-3-ulose 6-phosphate (R05338, EC 4.1.2.43). Catalysed by 3-hexulose-6-phosphate synthase: FZP57_06005; bifunctional enzyme Fae/Hps: FZP57_00015.
(3) D-Ribulose 5-phosphate <=> D-Ribose 5-phosphate. D-Ribose 5-phosphate <=> D-Ribulose 5-phosphate (R01056, EC 5.3.1.6). Catalysed by ribose 5-phosphate isomerase A: rpiA (FZP57_04660).

[Reaction sequence 6]
(1) Carbamoyl phosphate + L-Ornithine => L-Citrulline. Carbamoyl phosphate + L-Ornithine <=> Orthophosphate + L-Citrulline (R01398, EC 2.1.3.3). Catalysed by ornithine carbamoyltransferase: argF (FZP57_08940).
(2) L-Citrulline + L-Aspartate => N-(L-Arginino)succinate. ATP + L-Citrulline + L-Aspartate <=> AMP + Diphosphate + N-(L-Arginino)succinate (R01954, EC 6.3.4.5). Catalysed by argininosuccinate synthase: FZP57_08055.
(3) N-(L-Arginino)succinate => L-Arginine + Fumarate. N-(L-Arginino)succinate <=> Fumarate + L-Arginine (R01086, EC 4.3.2.1). Catalysed by argininosuccinate lyase: argH (FZP57_03285).

[Reaction sequence 7 (genes listed for only part of it)]
(1) 5-Phospho-alpha-D-ribose 1-diphosphate => 1-(5-Phospho-D-ribosyl)-ATP. 1-(5-Phospho-D-ribosyl)-ATP + Diphosphate <=> ATP + 5-Phospho-alpha-D-ribose 1-diphosphate (R01071, EC 2.4.2.17). Catalysed by ATP phosphoribosyltransferase: FZP57_00175.
(2) 1-(5-Phospho-D-ribosyl)-ATP => Phosphoribosyl-AMP. 1-(5-Phospho-D-ribosyl)-ATP + H2O <=> Phosphoribosyl-AMP + Diphosphate (R04035, EC 3.6.1.31). Catalysed by phosphoribosyl-ATP pyrophosphohydrolase: FZP57_08185.
(3) Phosphoribosyl-AMP => 5-(5-Phospho-D-ribosylaminoformimino)-1-(5-phosphoribosyl)-imidazole-4-carboxamide. Phosphoribosyl-AMP + H2O <=> 5-(5-Phospho-D-ribosylaminoformimino)-1-(5-phosphoribosyl)-imidazole-4-carboxamide (R04037, EC 3.5.4.19). Catalysed by phosphoribosyl-AMP cyclohydrolase: hisI (FZP57_03130).
(4) 5-(5-Phospho-D-ribosylaminoformimino)-1-(5-phosphoribosyl)-imidazole-4-carboxamide <=> N-(5'-Phospho-D-1'-ribulosylformimino)-5-amino-1-(5''-phospho-D-ribosyl)-4-imidazolecarboxamide (R04640, EC 5.3.1.16). Catalysed by phosphoribosylformimino-5-aminoimidazole carboxamide ribotide isomerase: FZP57_04950, FZP57_05790.
(5) N-(5'-Phospho-D-1'-ribulosylformimino)-5-amino-1-(5''-phospho-D-ribosyl)-4-imidazolecarboxamide => D-erythro-1-(Imidazol-4-yl)glycerol 3-phosphate. N-(5'-Phospho-D-1'-ribulosylformimino)-5-amino-1-(5''-phospho-D-ribosyl)-4-imidazolecarboxamide + L-Glutamine <=> D-erythro-1-(Imidazol-4-yl)glycerol 3-phosphate + 1-(5'-Phosphoribosyl)-5-amino-4-imidazolecarboxamide + L-Glutamate (R04558, EC 4.3.2.10). Catalysed by imidazole glycerol-phosphate synthase subunit HisF: hisF (FZP57_08450); imidazole glycerol-phosphate synthase subunit HisH: hisH (FZP57_00255).
(6) D-erythro-1-(Imidazol-4-yl)glycerol 3-phosphate => 3-(Imidazol-4-yl)-2-oxopropyl phosphate. D-erythro-1-(Imidazol-4-yl)glycerol 3-phosphate <=> 3-(Imidazol-4-yl)-2-oxopropyl phosphate + H2O (R03457, EC 4.2.1.19). Catalysed by imidazoleglycerol-phosphate dehydratase: hisB (FZP57_09030).
(7) 3-(Imidazol-4-yl)-2-oxopropyl phosphate => L-Histidinol phosphate. L-Histidinol phosphate + 2-Oxoglutarate <=> 3-(Imidazol-4-yl)-2-oxopropyl phosphate + L-Glutamate (R03243, EC 2.6.1.9). Catalysed by histidinol-phosphate aminotransferase: FZP57_00560.
(8) L-Histidinol phosphate => L-Histidinol. Reaction R03013. No gene is listed for this step.
(9) L-Histidinol => L-Histidinal. L-Histidinol + NAD+ <=> L-Histidinal + NADH + H+ (R03012, EC 1.1.1.23). Catalysed by histidinol dehydrogenase: hisD (FZP57_03030).
(10) L-Histidinal => L-Histidine. L-Histidinal + H2O + NAD+ <=> L-Histidine + NADH + H+ (R01163, EC 1.1.1.23). Catalysed by histidinol dehydrogenase: hisD.

[Reaction sequence 8 (genes listed for only part of it)]
(1) Glycerone phosphate <=> D-Glyceraldehyde 3-phosphate. D-Glyceraldehyde 3-phosphate <=> Glycerone phosphate (R01015, EC 5.3.1.1). Catalysed by triosephosphate isomerase (TIM): tpiA (FZP57_06825).
(2) D-Glyceraldehyde 3-phosphate <=> 3-Phospho-D-glyceroyl phosphate. D-Glyceraldehyde 3-phosphate + Orthophosphate + NAD+ <=> 3-Phospho-D-glyceroyl phosphate + NADH + H+ (R01061, EC 1.2.1.59). Catalysed by glyceraldehyde-3-phosphate dehydrogenase (NAD(P)+) (phosphorylating): FZP57_06665. Alternatively: D-Glyceraldehyde 3-phosphate + Orthophosphate + NADP+ <=> 3-Phospho-D-glyceroyl phosphate + NADPH + H+ (R01063, EC 1.2.1.59). Catalysed by glyceraldehyde-3-phosphate dehydrogenase (NAD(P)+) (phosphorylating): FZP57_06665.
(3) 3-Phospho-D-glyceroyl phosphate <=> 3-Phospho-D-glycerate. ATP + 3-Phospho-D-glycerate <=> ADP + 3-Phospho-D-glyceroyl phosphate (R01512, EC 2.7.2.3). Catalysed by phosphoglycerate kinase: pgk (FZP57_06830).
(4) 3-Phospho-D-glycerate <=> 2-Phospho-D-glycerate. 2-Phospho-D-glycerate <=> 3-Phospho-D-glycerate (R01518, EC 5.4.2.12). Catalysed by 2,3-bisphosphoglycerate-independent phosphoglycerate mutase: FZP57_00580, FZP57_03840.
(5) 2-Phospho-D-glycerate <=> Phosphoenolpyruvate. 2-Phospho-D-glycerate <=> Phosphoenolpyruvate + H2O (R00658, EC 4.2.1.11). Catalysed by enolase 1/2/3: eno (FZP57_02355).
(6) Phosphoenolpyruvate => Pyruvate. Reaction R00200. No gene is listed for this step.

[Reaction sequence 9 (genes listed for only part of it)]
(1) L-Aspartate => 4-Phospho-L-aspartate. Reaction R00480 (FZP57_05595), as in step 1 of reaction sequence 2.
(2) 4-Phospho-L-aspartate => L-Aspartate 4-semialdehyde. Reaction R02291 (asd), as in step 2 of reaction sequence 2.
(3) L-Aspartate 4-semialdehyde => L-Homoserine. L-Homoserine + NAD+ <=> L-Aspartate 4-semialdehyde + NADH + H+ (R01773, EC 1.1.1.3). Catalysed by homoserine dehydrogenase: FZP57_03835, FZP57_07950. Alternatively: L-Homoserine + NADP+ <=> L-Aspartate 4-semialdehyde + NADPH + H+ (R01775, EC 1.1.1.3). Catalysed by homoserine dehydrogenase: FZP57_03835, FZP57_07950.
(4) L-Homoserine => O-Succinyl-L-homoserine. Succinyl-CoA + L-Homoserine <=> CoA + O-Succinyl-L-homoserine (R01777, EC 2.3.1.46). Catalysed by homoserine O-acetyltransferase/O-succinyltransferase: FZP57_01640.
(5) O-Succinyl-L-homoserine => L-Cystathionine. Reaction R03260. No gene is listed for this step.
(6) From the product of step 3: L-Homoserine => O-Phospho-L-homoserine. Reaction R01771. No gene is listed for this step.
(7) O-Phospho-L-homoserine => L-Cystathionine. Reaction R13363. No gene is listed for this step.
(8) L-Cystathionine => L-Homocysteine. Reaction R01286. No gene is listed for this step.
(9) L-Homocysteine => L-Methionine. 5-Methyltetrahydropteroyltri-L-glutamate + L-Homocysteine <=> Tetrahydropteroyltri-L-glutamate + L-Methionine (R04405, EC 2.1.1.14). Catalysed by 5-methyltetrahydropteroyltriglutamate--homocysteine methyltransferase: FZP57_05460.

[Reaction sequence 10 (genes listed for only part of it)]
(1) Phosphoenolpyruvate + D-Erythrose 4-phosphate => 2-Dehydro-3-deoxy-D-arabino-heptonate 7-phosphate. Reaction R01826. No gene is listed for this step.
(2) 2-Dehydro-3-deoxy-D-arabino-heptonate 7-phosphate => 3-Dehydroquinate. Reaction R03083. No gene is listed for this step.
(3) 3-Dehydroquinate => 3-Dehydroshikimate. 3-Dehydroquinate <=> 3-Dehydroshikimate + H2O (R03084, EC 4.2.1.10). Catalysed by 3-dehydroquinate dehydratase I: aroD (FZP57_04460).
(4) 3-Dehydroshikimate => Shikimate. Shikimate + NADP+ <=> 3-Dehydroshikimate + NADPH + H+ (R02413, EC 1.1.1.25). Catalysed by shikimate dehydrogenase: FZP57_03115.
(5) Shikimate => Shikimate 3-phosphate. ATP + Shikimate <=> ADP + Shikimate 3-phosphate (R02412, EC 2.7.1.71). Catalysed by shikimate kinase: FZP57_05610.
(6) Shikimate 3-phosphate => 5-O-(1-Carboxyvinyl)-3-phosphoshikimate. Phosphoenolpyruvate + Shikimate 3-phosphate <=> Orthophosphate + 5-O-(1-Carboxyvinyl)-3-phosphoshikimate (R03460, EC 2.5.1.19). Catalysed by 3-phosphoshikimate 1-carboxyvinyltransferase: aroA (FZP57_05415).
(7) 5-O-(1-Carboxyvinyl)-3-phosphoshikimate => Chorismate. 5-O-(1-Carboxyvinyl)-3-phosphoshikimate <=> Chorismate + Orthophosphate (R01714, EC 4.2.3.5). Catalysed by chorismate synthase: aroC (FZP57_05325).

[Reaction sequence 11 (genes listed for only part of it)]
(1) L-Glutamate => N-Acetyl-L-glutamate. Acetyl-CoA + L-Glutamate <=> CoA + N-Acetyl-L-glutamate (R00259, EC 2.3.1.1). Catalysed by glutamate N-acetyltransferase / amino-acid N-acetyltransferase: argJ (FZP57_02845).
(2) N-Acetyl-L-glutamate => N-Acetyl-L-glutamate 5-phosphate. ATP + N-Acetyl-L-glutamate <=> ADP + N-Acetyl-L-glutamate 5-phosphate (R02649, EC 2.7.2.8). Catalysed by acetylglutamate kinase: argB (FZP57_02850).
(3) N-Acetyl-L-glutamate 5-phosphate => N-Acetyl-L-glutamate 5-semialdehyde. N-Acetyl-L-glutamate 5-semialdehyde + Orthophosphate + NADP+ <=> N-Acetyl-L-glutamate 5-phosphate + NADPH + H+ (R03443, EC 1.2.1.38). Catalysed by N-acetyl-gamma-glutamyl-phosphate reductase: FZP57_05805.
(4) N-Acetyl-L-glutamate 5-semialdehyde => N-Acetylornithine. Reaction R02283. No gene is listed for this step.
(5) N-Acetylornithine => L-Ornithine. N-Acetylornithine + L-Glutamate <=> L-Ornithine + N-Acetyl-L-glutamate (R02282, EC 2.3.1.35). Catalysed by glutamate N-acetyltransferase / amino-acid N-acetyltransferase: argJ.

[Reaction sequence 12]
(1) Chorismate <=> Prephenate (R01715, EC 5.4.99.5). Catalysed by chorismate mutase: FZP57_05605.
(2) Prephenate => Phenylpyruvate. Prephenate <=> Phenylpyruvate + H2O + CO2 (R01373, EC 4.2.1.51). Catalysed by prephenate dehydratase: pheA (FZP57_07890).
(3) Phenylpyruvate => L-Phenylalanine. L-Phenylalanine + 2-Oxoglutarate <=> Phenylpyruvate + L-Glutamate (R00694, EC 2.6.1.1, 2.6.1.9). Catalysed by aspartate aminotransferase: FZP57_01045, FZP57_02005; histidinol-phosphate aminotransferase: FZP57_00560.

[Reaction sequence 13]
(1) Chorismate => Prephenate. Reaction R01715 (FZP57_05605), as in step 1 of reaction sequence 12.
(2) Prephenate => 3-(4-Hydroxyphenyl)pyruvate. Prephenate + NAD+ <=> 3-(4-Hydroxyphenyl)pyruvate + CO2 + NADH + H+ (R01728, EC 1.3.1.12). Catalysed by prephenate dehydrogenase: FZP57_00810.
(3) 3-(4-Hydroxyphenyl)pyruvate => L-Tyrosine. L-Tyrosine + 2-Oxoglutarate <=> 3-(4-Hydroxyphenyl)pyruvate + L-Glutamate (R00734, EC 2.6.1.1, 2.6.1.9). Catalysed by aspartate aminotransferase: FZP57_01045, FZP57_02005; histidinol-phosphate aminotransferase: FZP57_00560.

[Reaction sequence 14 (genes listed for only part of it)]
(1) 3-Phospho-D-glycerate <=> 3-Phosphonooxypyruvate. 3-Phospho-D-glycerate + NAD+ <=> 3-Phosphonooxypyruvate + NADH + H+ (R01513, EC 1.1.1.95). Catalysed by D-3-phosphoglycerate dehydrogenase / 2-oxoglutarate reductase: FZP57_06485.
(2) 3-Phosphonooxypyruvate <=> O-Phospho-L-serine. Reaction R04173. No gene is listed for this step.
(3) O-Phospho-L-serine => L-Serine. O-Phospho-L-serine + H2O <=> L-Serine + Orthophosphate (R00582, EC 3.1.3.3). Catalysed by phosphoserine phosphatase: serB (FZP57_00750).

[Further reactions]
* L-Methionine => S-Adenosyl-L-methionine. Orthophosphate + Diphosphate + S-Adenosyl-L-methionine <=> ATP + L-Methionine + H2O (R00177, EC 2.5.1.6). Catalysed by S-adenosylmethionine synthetase: FZP57_08600.
* 2-Oxoglutarate + Acetyl-CoA => (R)-2-Hydroxybutane-1,2,4-tricarboxylate. Acetyl-CoA + H2O + 2-Oxoglutarate <=> (R)-2-Hydroxybutane-1,2,4-tricarboxylate + CoA (R00271, EC 2.3.3.14). Catalysed by methanogen homocitrate synthase: FZP57_00770.
* (R)-2-Hydroxybutane-1,2,4-tricarboxylate => (Z)-But-1-ene-1,2,4-tricarboxylate. (R)-2-Hydroxybutane-1,2,4-tricarboxylate <=> (Z)-But-1-ene-1,2,4-tricarboxylate + H2O (R03444, EC 4.2.1.114). Catalysed by methanogen homoaconitase large subunit: FZP57_00775; methanogen homoaconitase small subunit: FZP57_05725.
* (Z)-But-1-ene-1,2,4-tricarboxylate => Homoisocitrate. Homoisocitrate <=> (Z)-But-1-ene-1,2,4-tricarboxylate + H2O (R04371, EC 4.2.1.114). Catalysed by methanogen homoaconitase large subunit: FZP57_00775; methanogen homoaconitase small subunit: FZP57_05725.
* (R)-2-Hydroxybutane-1,2,4-tricarboxylate <=> Homoisocitrate (R09720, EC 4.2.1.114). Catalysed by methanogen homoaconitase large subunit: FZP57_00775; methanogen homoaconitase small subunit: FZP57_05725.
* Homoisocitrate => 2-Oxoadipate. Homoisocitrate + NAD+ <=> 2-Oxoadipate + CO2 + NADH + H+ (R01934, EC 1.1.1.87). Catalysed by methanogen homoisocitrate dehydrogenase: FZP57_02855.
* O-Phospho-L-homoserine => L-Threonine. O-Phospho-L-homoserine + H2O <=> L-Threonine + Orthophosphate (R01466, EC 4.2.3.1). Catalysed by threonine synthase: FZP57_03205.
* D-Fructose 1,6-bisphosphate <=> D-Glyceraldehyde 3-phosphate. D-Fructose 1,6-bisphosphate <=> Glycerone phosphate + D-Glyceraldehyde 3-phosphate (R01068, EC 4.1.2.13). Catalysed by fructose 1,6-bisphosphate aldolase/phosphatase: FZP57_01010; fructose-bisphosphate aldolase / 2-amino-3,7-dideoxy-D-threo-hept-6-ulosonate synthase: FZP57_04495.
* L-Arogenate => L-Phenylalanine. L-Arogenate <=> L-Phenylalanine + H2O + CO2 (R00691, EC 4.2.1.51). Catalysed by prephenate dehydratase: pheA.
* D-Ribose 5-phosphate => 5-Phospho-alpha-D-ribose 1-diphosphate. ATP + D-Ribose 5-phosphate <=> AMP + 5-Phospho-alpha-D-ribose 1-diphosphate (R01049, EC 2.7.6.1). Catalysed by ribose-phosphate pyrophosphokinase: FZP57_05505.
* Pyruvate => Oxaloacetate. ATP + Pyruvate + HCO3- <=> ADP + Orthophosphate + Oxaloacetate (R00344, EC 6.4.1.1). Catalysed by pyruvate carboxylase subunit A: FZP57_02130; pyruvate carboxylase subunit B: oadA (FZP57_07170).
* 3-Methyl-2-oxobutanoic acid => alpha-Isopropylmalate. alpha-Isopropylmalate + CoA <=> Acetyl-CoA + 3-Methyl-2-oxobutanoic acid + H2O (R01213, EC 2.3.3.13). Catalysed by 2-isopropylmalate synthase: FZP57_00045.
* alpha-Isopropylmalate => (2R,3S)-3-Isopropylmalate. (2R,3S)-3-Isopropylmalate <=> alpha-Isopropylmalate (R10170, EC 4.2.1.33). Catalysed by 3-isopropylmalate/(R)-2-methylmalate dehydratase large subunit: FZP57_08645; 3-isopropylmalate/(R)-2-methylmalate dehydratase small subunit: FZP57_08650.
* (2R,3S)-3-Isopropylmalate => 4-Methyl-2-oxopentanoate. (2R,3S)-3-Isopropylmalate + NAD+ <=> 4-Methyl-2-oxopentanoate + CO2 + NADH + H+ (R10052, EC 1.1.1.85). Catalysed by 3-isopropylmalate dehydrogenase: FZP57_08655.
* L-Aspartate <=> Oxaloacetate. L-Aspartate + 2-Oxoglutarate <=> Oxaloacetate + L-Glutamate (R00355, EC 2.6.1.1). Catalysed by aspartate aminotransferase: FZP57_01045, FZP57_02005.
* L-Aspartate => L-Asparagine. ATP + L-Aspartate + L-Glutamine + H2O <=> AMP + Diphosphate + L-Asparagine + L-Glutamate (R00578, EC 6.3.5.4). Catalysed by asparagine synthase (glutamine-hydrolysing): FZP57_03820.
* L-Glutamate => L-Glutamine. ATP + L-Glutamate + Ammonia <=> ADP + Orthophosphate + L-Glutamine (R00253, EC 6.3.1.2). Catalysed by glutamine synthetase: glnA (FZP57_00480).
* Glycine <=> L-Serine. 5,10-Methylenetetrahydrofolate + Glycine + H2O <=> Tetrahydrofolate + L-Serine (R00945, EC 2.1.2.1). Catalysed by glycine hydroxymethyltransferase: FZP57_08620.
* L-Histidinol => L-Histidine. L-Histidinol + 2 NAD+ + H2O <=> L-Histidine + 2 NADH + 2 H+ (R01158, EC 1.1.1.23). Catalysed by histidinol dehydrogenase: hisD.
* L-Leucine <=> 4-Methyl-2-oxopentanoate. L-Leucine + 2-Oxoglutarate <=> 4-Methyl-2-oxopentanoate + L-Glutamate (R01090, EC 2.6.1.42). Catalysed by branched-chain amino acid aminotransferase: ilvE.

Name of this pathway: Biosynthesis of amino acids - Methanothermobacter sp. THM-1
KEGG pathway mthm01230
Class: Pathway map

[Modules complete in this genome]
* Lysine biosynthesis, DAP aminotransferase pathway, aspartate => lysine (M00527)
* Valine/isoleucine biosynthesis, pyruvate => valine / 2-oxobutanoate => isoleucine (M00019)
* Tryptophan biosynthesis, chorismate => tryptophan (M00023)
* PRPP biosynthesis, ribose-5P => PRPP (M00005)
* Isoleucine biosynthesis, pyruvate => 2-oxobutanoate (M00535)
* 2-Oxocarboxylic acid chain extension, 2-oxoglutarate => 2-oxoadipate => 2-oxopimelate => 2-oxosuberate (M00608)
* Pentose phosphate pathway, archaea, fructose-6P => ribose-5P (M00580)
* Leucine biosynthesis, 2-oxoisovalerate => 2-oxoisocaproate (M00432)
* Arginine biosynthesis, ornithine => arginine (M00844)
